Acinetobacter_pittii_TG6411_SEED_model (opencobra/COBRA.papers): Phenylalanine, tyrosine and tryptophan biosynthesis
Organism: Acinetobacter pittii TG6411
22 reactions and 36 genes.
The model file names no subsystems; reactions are grouped by the subsystem or pathway that their identifiers have in BiGG, VMH, KEGG or MetaCyc, so a group may be only a fragment of its pathway.

1. ATP:shikimate 3-phosphotransferase, EC 2.7.1.71
   ATP + Shikimate <-> ADP + H+ + 3-phosphoshikimate  (cytosol_0)
   Genes: B801_RS0118745 or WP_002116987.1

2. Phosphoenolpyruvate 3 phosphoshikimate 5 O 1 carboxyvinyl transferase, EC 2.5.1.19
   Phosphoenolpyruvate + 3-phosphoshikimate <-> Phosphate + 5-O--1-Carboxyvinyl-3-phosphoshikimate  (cytosol_0)
   Genes: B801_RS0101410

3. 5 O 1 Carboxyvinyl 3 phosphoshikimate phosphate lyase chorismate forming, EC 4.2.3.5
   5-O--1-Carboxyvinyl-3-phosphoshikimate -> Phosphate + Chorismate  (cytosol_0)
   Genes: WP_017399556.1 or B801_RS0110085

4. Chorismate pyruvate-lyase (amino-accepting), EC 4.1.3.27
   L-Glutamine + Chorismate -> Pyruvate + L-Glutamate + H+ + Anthranilate  (cytosol_0)
   Genes: (B801_RS0101815 and B801_RS0115470) or (B801_RS0117095 or WP_002050520.1)

5. N 5 Phospho D ribosylanthranilate pyrophosphate phosphoribosyl transferase, EC 2.4.2.18
   Anthranilate + PRPP -> PPi + H+ + N-5-phosphoribosyl-anthranilate  (cytosol_0)
   Genes: B801_RS0101830 or WP_005073404.1

6. N-(5-Phospho-beta-D-ribosyl)anthranilate ketol-isomerase, EC 5.3.1.24
   N-5-phosphoribosyl-anthranilate <-> 1-(2-carboxyphenylamino)-1-deoxyribulose 5-phosphate  (cytosol_0)
   Genes: B801_RS0116500

7. 1 2 Carboxyphenylamino 1 deoxy D ribulose 5 phosphate carboxy lyasecyclizing, EC 4.1.1.48
   H+ + 1-(2-carboxyphenylamino)-1-deoxyribulose 5-phosphate -> H2O + CO2 + Indoleglycerol phosphate  (cytosol_0)
   Genes: B801_RS0101835

8. 1S 2R 1 C indol 3 ylglycerol 3 phosphate D glyceraldehyde 3 phosphate lyase, EC 4.1.2.8, 4.2.1.20
   Indoleglycerol phosphate <-> Glyceraldehyde3-phosphate + indol  (cytosol_0)
   Genes: (B801_RS0116495 and B801_RS0116470) or B801_RS0104420

9. L serine hydro lyase adding indole L tryptophan forming, EC 4.2.1.122, 4.2.1.20
   L-Serine + indol -> H2O + L-Tryptophan  (cytosol_0)
   Genes: (B801_RS0116470 and B801_RS0116495) or B801_RS0104420

10. Chorismate pyruvatemutase, EC 5.4.99.5
   Chorismate -> Prephenate  (cytosol_0)
   Genes: WP_017398414.1 or B801_RS0100175

11. Prephenate:NAD+ oxidoreductase(decarboxylating), EC 1.3.1.12
   NAD + Prephenate -> NADH + CO2 + p-hydroxyphenylpyruvate  (cytosol_0)
   Genes: B801_RS0101410

12. Prephenate:NADP+ oxidoreductase(decarboxylating), EC 1.3.1.13
   NADP + Prephenate -> NADPH + CO2 + p-hydroxyphenylpyruvate  (cytosol_0)
   Genes: B801_RS0101410

13. prephenate hydro lyase decarboxylating phenylpyruvate forming, EC 4.2.1.51, 4.2.1.91
   H+ + Prephenate -> H2O + CO2 + Phenylpyruvate  (cytosol_0)
   Genes: B801_RS0101420 or WP_002049199.1

14. L arogenate 2 oxoglutarate aminotransferase, EC 2.6.1.57, 2.6.1.78
   Oxaloacetate + Pretyrosine <-> L-Aspartate + Prephenate  (cytosol_0)
   Genes: B801_RS0117085 or (B801_RS0118465 or B801_RS0117795)

15. chorismate pyruvate lyase amino accepting anthranilate forming, EC 4.1.3.27
   NH3 + Chorismate -> H2O + Pyruvate + H+ + Anthranilate  (cytosol_0)
   Genes: (B801_RS0115470 and B801_RS0101815) or (WP_002050520.1 or B801_RS0117095)

16. Shikimate NADP plus 3 oxidoreductase, EC 1.1.1.25, 1.1.1.282
   NADP + Shikimate <-> NADPH + H+ + 3-Dehydroshikimate  (cytosol_0)
   Genes: B801_RS0118335 or WP_017400451.1

17. 3-Dehydroshikimate hydro-lyase, EC 4.2.1.118
   3-Dehydroshikimate -> H2O + Protocatechuate  (cytosol_0)
   Genes: B801_RS0110305 or WP_017399585.1

18. L quinate NAD plus 3 oxidoreductase, EC 1.1.1.24, 1.1.1.282
   NAD + Quinate <-> NADH + H+ + 5-Dehydroquinate  (cytosol_0)
   Genes: WP_017399587.1

19. 3-Dehydroquinate hydro-lyase, EC 4.2.1.10
   5-Dehydroquinate -> H2O + 3-Dehydroshikimate  (cytosol_0)
   Genes: B801_RS0110300 or B801_RS0104850 or WP_002115614.1

20. Phosphoenolpyruvate D erythrose 4 phosphate C 1 carboxyvinyltransferase phosphate hydrolysing 2 carboxy 2 oxoethyl forming, EC 2.5.1.54, 4.1.2.15
   H2O + Phosphoenolpyruvate + D-Erythrose4-phosphate -> Phosphate + DAHP  (cytosol_0)
   Genes: (B801_RS0109930 or B801_RS0117525) and unknown genes

21. 2 Dehydro 3 deoxy D arabino heptonate 7 phosphate phosphate lyase cyclyzing, EC 4.2.3.4
   DAHP -> Phosphate + 5-Dehydroquinate  (cytosol_0)
   Genes: B801_RS0118740 or WP_017400498.1

22. Quinate pyrroloquinoline quinone 3 oxidoreductase, EC 1.1.5.8, 1.1.99.25
   Pyrroloquinoline-quinone + Quinate -> 5-Dehydroquinate + PQQH2  (cytosol_0)
   Genes: B801_RS0110315